One subsystem of GCA_025147325.1 (dienerlab/2026_strain_course), a genome-scale metabolic model of an organism or community that the file does not name: 25 reactions.

reaction | equation | compartment | EC | gene rule | PMID
2,5-dioxopentanoate:NADP+ 5-oxidoreductase | H2O + NADP + 2,5-Dioxopentanoate <-> 2 H+ + NADPH + 2-Oxoglutarate | cytosol | 1.2.1.3 | - | -
Acetaldehyde:NAD+ oxidoreductase | H2O + NAD + Acetaldehyde -> 2 H+ + NADH + Acetate | cytosol | 1.2.1.3 | - | -
3-aminopropanal:NAD+ oxidoreductase | 2 H+ + NADH + beta-Alanine <-> H2O + NAD + 3-Aminopropanal | cytosol | 1.2.1.3 | - | -
D-Glyceraldehyde:NAD+ oxidoreductase | H2O + NAD + D-Glyceraldehyde -> 2 H+ + NADH + Glycerate | cytosol | 1.2.1.3 | - | -
4-Aminobutyraldehyde:NAD+ oxidoreductase | H2O + NADP + 4-Aminobutanal -> 2 H+ + NADPH + GABA | cytosol | 1.2.1.3 | - | -
4-aminobutanal:NAD+ 1-oxidoreductase | H2O + NAD + 4-Aminobutanal -> 2 H+ + NADH + GABA | cytosol | 1.2.1.3 | - | -
Indole-3-acetaldehyde:NAD+ oxidoreductase | H2O + NAD + Indoleacetaldehyde <-> 2 H+ + NADH + Indoleacetate | cytosol | 1.2.1.3 | - | -
2-Propyn-1-al:NAD+ oxidoreductase | H2O + NAD + 2-Propyn-1-al <-> 2 H+ + NADH + Propynoate | cytosol | 1.2.1.3 | - | -
D-Glucuronolactone:NAD+ oxidoreductase | 2 H2O + NAD + Glucurone -> 3 H+ + NADH + D-Glucarate | cytosol | 1.2.1.3 | - | -
4-Trimethylammoniobutanal:NAD+ 1-oxidoreductase | H2O + NAD + 4-Trimethylammoniobutanal <-> 2 H+ + NADH + gamma-butyrobetaine | cytosol | 1.2.1.3 | - | -
3,4-Dihydroxyphenylacetaldehyde:NAD+ oxidoreductase | H2O + NAD + Protocatechuatealdehyde <-> 2 H+ + NADH + Homoprotocatechuate | cytosol | 1.2.1.3 | - | -
(S)-Methylmalonate semialdehyde:NAD+ oxidoreductase | H2O + NAD + 3-Oxo-2-methylpropanoate <-> 2 H+ + NADH + Methylmalonate | cytosol | 1.2.1.3 | - | -
Imidazole acetaldehyde:NAD+ oxidoreductase | H2O + NAD + Imidazole acetaldehyde <-> 2 H+ + NADH + 4-Imidazoleacetate | cytosol | 1.2.1.3 | - | -
3alpha,7alpha-Dihydroxy-5beta-cholestan-26-al:NAD+ oxidoreductase | H2O + NAD + 3alpha,7alpha-Dihydroxy-5beta-cholestan-26-al <-> 2 H+ + NADH + 3alpha,7alpha-Dihydroxy-5beta-cholestanate | cytosol | 1.2.1.3 | - | -
3,4-Dihydroxymandelaldehyde:NAD+ oxidoreductase | H2O + NAD + 3,4-Dihydroxymandelaldehyde <-> 2 H+ + NADH + Dihydroxymandelic acid | cytosol | 1.2.1.3 | - | -
3-Methoxy-4-hydroxyphenylglycolaldehyde:NAD+ oxidoreductase | H2O + NAD + 3-Methoxy-4-hydroxyphenylglycolaldehyde <-> 2 H+ + NADH + Vanillylmandelic acid | cytosol | 1.2.1.3 | - | -
5-Hydroxyindoleacetaldehyde:NAD+ oxidoreductase | H2O + NAD + 5-Hydroxyindoleacetaldehyde <-> 2 H+ + NADH + 5-Hydroxyindoleacetate | cytosol | 1.2.1.3 | - | -
N4-Acetylaminobutanal:NAD+ oxidoreductase | H2O + NAD + N4-Acetylaminobutanal <-> 2 H+ + NADH + 4-Acetamidobutanoate | cytosol | 1.2.1.3 | - | -
Chloroacetaldehyde:NAD+ oxidoreductase | H2O + NAD + 2-Chloroethanal <-> 2 H+ + NADH + Chloroacetic acid | cytosol | 1.2.1.3 | - | -
Aldehyde:NAD+ oxidoreductase | H2O + NAD + Perillaldehyde <-> 2 H+ + NADH + Perillic acid | cytosol | 1.2.1.3 | - | -
1-octanal dehydrogenase (NAD+) | H2O + NAD + octanal <-> 2 H+ + NADH + octanoate | cytosol | 1.2.1.3 | - | -
fatty aldehyde dehydrogenase | H2O + NAD + 1-Octanal <-> 2 H+ + NADH + octanoate | cytosol | 1.2.1.3 | - | -
aldehyde dehydrogenase, putative / antiquitin, putative | H2O + NADP + Acetaldehyde -> 2 H+ + NADPH + Acetate | cytosol | 1.2.1.3 | - | -
3-Butyn-1-al:NAD+ oxidoreductase | H2O + NAD + 3-Butyn-1-al <-> 2 H+ + NADH + 3-Butynoate | cytosol | 1.2.1.3 | - | -
ALDEHYDE DEHYDROGENASE | H2O + NAD + 2-Oxopropanal -> Pyruvate + 2 H+ + NADH | cytosol | 1.2.1.3 | - | -

Subsystem: hypotaurine degradation